YL44 (AGStecher/OMM12-Resource): L-tryptophan biosynthesis
Organism: Akkermansia muciniphila
7 reactions and 5 genes.

- NH3 + Chorismate → H2O + H+ + Pyruvate + Anthranilate in the cytosol. chorismate pyruvate-lyase (amino-accepting; anthranilate-forming) (EC 4.1.3.27), encoded by QQR34317_1.
- PRPP + Anthranilate → PPi + H+ + N-5-phosphoribosyl-anthranilate in the cytosol. N-(5-Phospho-D-ribosyl)anthranilate:pyrophosphate phosphoribosyl-transferase (EC 2.4.2.18), no gene assigned.
- N-5-phosphoribosyl-anthranilate ⇌ 1-(2-carboxyphenylamino)-1-deoxyribulose 5-phosphate in the cytosol. N-(5-Phospho-beta-D-ribosyl)anthranilate ketol-isomerase (EC 5.3.1.24), encoded by QQR33617_1.
- H+ + 1-(2-carboxyphenylamino)-1-deoxyribulose 5-phosphate → H2O + CO2 + Indoleglycerol phosphate in the cytosol. 1-(2-Carboxyphenylamino)-1-deoxy-D-ribulose-5-phosphate carboxy-lyase(cyclizing) (EC 4.1.1.48), no gene assigned.
- Indoleglycerol phosphate ⇌ indol + Glyceraldehyde3-phosphate in the cytosol. (1S,2R)-1-C-(indol-3-yl)glycerol 3-phosphate D-glyceraldehyde-3-phosphate-lyase (EC 4.2.1.20), encoded by (QQR33618_1 or QQR33764_1) and QQR34318_1.
- L-Serine + indol → H2O + L-Tryptophan in the cytosol. L-serine hydro-lyase (adding indole; L-tryptophan-forming) (EC 4.2.1.20), encoded by (QQR33618_1 or QQR33764_1) and QQR34318_1.
- L-Glutamine + Chorismate → H+ + Pyruvate + L-Glutamate + Anthranilate in the cytosol. Chorismate pyruvate-lyase (amino-accepting) (EC 4.1.3.27), encoded by QQR34317_1.